L-aspartate biosynthesis in an organism or community that the file does not name
Subsystem of C_beijerinckii_791 (DriesClose/Validation-PaRMMoSaHN), a genome-scale metabolic model of an organism or community that the file does not name. It holds 7 reactions and 4 genes.

reaction | equation | compartment | EC | gene rule | PMID
L-Aspartate:2-oxoglutarate aminotransferase | 2-Oxoglutarate + L-Aspartate <=> L-Glutamate + Oxaloacetate | cytosol | 2.6.1.1 | HFBJIN_09260 or HFBJIN_21080 or HFBJIN_22180 | -
L-Phenylalanine:2-oxoglutarate aminotransferase | 2-Oxoglutarate + L-Phenylalanine <=> L-Glutamate + Phenylpyruvate | cytosol | 2.6.1.1, 2.6.1.57, 2.6.1.27 | HFBJIN_09260 or HFBJIN_21080 or HFBJIN_22180 | -
L-Tyrosine:2-oxoglutarate aminotransferase | 2-Oxoglutarate + L-Tyrosine <=> L-Glutamate + p-hydroxyphenylpyruvate | cytosol | 2.6.1.1 | HFBJIN_09260 or HFBJIN_21080 or HFBJIN_22180 | -
L-Cysteine:2-oxoglutarate aminotransferase | 2-Oxoglutarate + L-Cysteine <=> L-Glutamate + Mercaptopyruvate | cytosol | 2.6.1.1 | HFBJIN_04210 or HFBJIN_09260 or HFBJIN_21080 or HFBJIN_22180 | -
L-Cysteate:2-oxoglutarate aminotransferase | 2-Oxoglutarate + L-Cysteate <=> L-Glutamate + 3-Sulfopyruvate | cytosol | 2.6.1.1 | HFBJIN_09260 or HFBJIN_21080 or HFBJIN_22180 | -
3-Sulfino-L-alanine:2-oxoglutarate aminotransferase | 2-Oxoglutarate + 3-Sulfinoalanine <=> L-Glutamate + 3-Sulfinopyruvate | cytosol | 2.6.1.1 | HFBJIN_09260 or HFBJIN_21080 or HFBJIN_22180 | -
L-erythro-4-Hydroxyglutamate:2-oxoglutarate aminotransferase | 2-Oxoglutarate + (2S,4R)-2-amino-4-hydroxypentanedioate <=> L-Glutamate + (2R)-2-hydroxy-4-oxopentanedioate | cytosol | 2.6.1.1 | HFBJIN_09260 or HFBJIN_21080 or HFBJIN_22180 | -

Genes: HFBJIN_09260, HFBJIN_21080, HFBJIN_22180, HFBJIN_04210